AGORA2 Enterococcus faecalis 599: Methionine and cysteine metabolism
Organism: Enterococcus faecalis 599
19 reactions and 30 genes.

1. Methyltransferase (5MTHCYST), EC 2.1.1.-
   5 Methyltetrahydropteroyltri L glutamate + S-Adenosyl-L-homocysteine + H+ <-> S-Adenosyl-L-methionine + Tetrahydropteroyltri L glutamate  (cytosol)
   Genes: WP_002377905.1
   MetaNetX MNXR29256

2. S-adenosyl-L-methionine:S-adenosyl-L-methionine 3-amino-3-carboxypropyltransferase (AMTH3A3CPT)
   3 S-Adenosyl-L-methionine <-> 3 5-Methylthioadenosine + 4 H+ + Nicotianamine  (cytosol)
   Genes: HMPREF1327_RS14425 or WP_002361143.1

3. Adenosylhomocysteinase (AHC), EC 3.3.1.1
   S-Adenosyl-L-homocysteine + H2O <-> Adenosine + L-homocysteine  (cytosol)
   Genes: HMPREF1327_RS11460 or WP_002375480.1
   MetaNetX MNXR578

4. Cystathionine Beta-Synthase (CYSTS), EC 4.2.1.22
   L-homocysteine + L-serine -> L-cystathionine + H2O  (cytosol)
   Genes: 1134784.3.1688_8.peg or 1134784.3.2082_5.peg
   Rhea 10115; KEGG R01290; MetaNetX MNXR97019

5. Cystathionine G-Lyase (CYSTGL), EC 4.4.1.1
   L-cystathionine + H2O -> 2-Oxobutanoate + L-cysteine + Ammonium  (cytosol)
   Genes: HMPREF1327_RS12385
   Rhea 14008; KEGG R01001; MetaNetX MNXR97012

6. O-succinylhomoserine lyase (elimination), reversible (SHSL4r), EC 4.2.99.9
   H2O + O-Succinyl-L-homoserine <-> 2-Oxobutanoate + H+ + Ammonium + Succinate  (cytosol)
   Genes: WP_002403098.1 or WP_002358342.1
   MetaNetX MNXR84197

7. O-succinylhomoserine lyase reversible (SHSL1r), EC 4.2.99.9
   L-cysteine + O-Succinyl-L-homoserine <-> L-cystathionine + H+ + Succinate  (cytosol)
   Genes: WP_002358342.1 or WP_002403098.1
   MetaNetX MNXR15065

8. cystathionine b-lyase (CYSTL), EC 4.4.1.8
   L-cystathionine + H2O -> L-homocysteine + Ammonium + Pyruvate  (cytosol)
   Genes: 1134784.3.218_18.peg
   MetaNetX MNXR93712

9. 3-sulfolactate bisulfite-lyase (SLBSL)
   3-Sulfolactate <-> H+ + Pyruvate + Sulfite  (cytosol)
   Genes: WP_002358003.1 or HMPREF1327_RS06520

10. cysteine synthase (Thiosulfate) (CYSS3r), EC 2.5.1.47
   O-Acetyl-L-serine + Reduced thioredoxin + thiosulfate(2-) <-> Acetate + L-cysteine + H+ + Sulfite + Oxidized thioredoxin  (cytosol)
   Genes: WP_002361143.1 or HMPREF1327_RS14425
   MetaNetX MNXR82091

11. Cysteine Desulfhydrase (CYSDS), EC 4.4.1.1
   L-cysteine + H2O -> Hydrogen sulfide + Ammonium + Pyruvate  (cytosol)
   Genes: HMPREF1327_RS12385 or (HMPREF1327_RS10920 or HMPREF1327_RS04880)
   MetaNetX MNXR82085

12. cysteine synthase (CYSS), EC 2.5.1.47
   O-Acetyl-L-serine + Hydrogen sulfide -> Acetate + L-cysteine + H+  (cytosol)
   Genes: 1134784.3.1688_8.peg or 1134784.3.2082_5.peg
   MetaNetX MNXR30965

13. L-methionine-S-oxide reductase, reversible (METSOXR1r), EC 1.8.4.13, 1.8.4.14
   L-Methionine Sulfoxide + Reduced thioredoxin <-> H2O + L-methionine + Oxidized thioredoxin  (cytosol)
   Genes: HMPREF1327_RS13975
   MetaNetX MNXR83306

14. Methionine Adenosyltransferase (METAT), EC 2.5.1.6
   ATP + H2O + L-methionine -> S-Adenosyl-L-methionine + phosphate + Diphosphate  (cytosol)
   Genes: HMPREF1327_RS08745
   Rhea 21083; KEGG R00177; MetaNetX MNXR101407

15. S-adenosylhomocysteine nucleosidase reversible (AHCYSNS_r), EC 3.2.2.9
   S-Adenosyl-L-homocysteine + H2O <-> Adenine + S-Ribosyl-L-homocysteine  (cytosol)
   Genes: HMPREF1327_RS09325 and HMPREF1327_RS09325
   MetaNetX MNXR579

16. S-ribosylhomocysteine cleavage enzyme (RHCCE), EC 4.4.1.21
   S-Ribosyl-L-homocysteine -> 4,5-dihydroxy-2,3-pentanedione + L-homocysteine  (cytosol)
   Genes: HMPREF1327_RS06315 or WP_002357960.1
   MetaNetX MNXR4623

17. 3-Mercaptolactate:NAD+ Oxidoreductase (MCLOR), EC 1.1.1.27
   3-Mercaptolactate + NAD+ <-> H+ + 3-mercaptopyruvate + NADH  (cytosol)
   Genes: WP_002358635.1 or HMPREF1327_RS07360 or WP_002356251.1 or HMPREF1327_RS05705
   MetaNetX MNXR69411

18. Serine acetyltransferase (EC 2.3.1.30) (SERATi)
   Acetyl-CoA + L-serine -> O-Acetyl-L-serine + CoA  (cytosol)
   Genes: 1134784.3.546_3.peg or 1134784.3.662_1.peg
   MetaNetX MNXR4808

19. L-Serine Ammonia-Lyase Ec:4.3.1.17 (r0060)
   L-serine -> Ammonium + Pyruvate  (cytosol)
   Genes: (HMPREF1327_RS07855 or HMPREF1327_RS09210) and (HMPREF1327_RS07860 or HMPREF1327_RS09215)
   MetaNetX MNXR84190